Tetrahydrobiopterin metabolism in an organism or community that the file does not name
Subsystem of Model Exported from COBRA Toolbox (ashi198/GSMM_internship), a genome-scale metabolic model of an organism or community that the file does not name. It holds 4 reactions and 5 genes.

1. GTP Cyclohydrolase I (GTPCI), EC 3.5.4.16
   GTP + Water → 7,8-dihydroneopterin 3-triphosphate(4-) + Formate + proton  (cytoplasm)
   Genes: 1A01.fsa_assembly.RAST.CDS.2715 or 1A01.fsa_assembly.RAST.CDS.4116 or 1A01.fsa_assembly.RAST.CDS.360

2. Tetrahydrobiopterin-4A-Carbinolamine Dehydratase (THBPT4ACAMDASE)
   4a-hydroxytetrahydrobiopterin → 6,7-dihydrobiopterin + Water  (cytoplasm)
   Genes: 1A01.fsa_assembly.RAST.CDS.3271

3. 6, 7-Dihydropteridine Reductase (DHPR), EC 1.5.1.34
   6,7-dihydrobiopterin + proton + Nicotinamide adenine dinucleotide - reduced → Nicotinamide adenine dinucleotide + 5,6,7,8-tetrahydrobiopterin  (cytoplasm)
   Genes: 1A01.fsa_assembly.RAST.CDS.3216

4. NADPH:6, 7-Dihydropteridine Oxidoreductase Ec:1.5.1.34 (r0398)
   6,7-dihydrobiopterin + proton + Nicotinamide adenine dinucleotide phosphate - reduced → Nicotinamide adenine dinucleotide phosphate + 5,6,7,8-tetrahydrobiopterin  (cytoplasm)
   Genes: 1A01.fsa_assembly.RAST.CDS.3216